Cardiolipin Biosynthesis CL(13:0/i-17:0/19:0/i-19:0) (SMP0625576)

Organism: Rattus norvegicus
Category: Metabolite Pathway / Metabolic
Propagated by homology from SMP0198283

Description
Cardiolipin (CL) is an important component of the inner mitochondrial membrane where it constitutes about 20% of the total lipid composition. It is essential for the optimal function of numerous enzymes that are involved in mitochondrial energy metabolism (Wikipedia). Cardiolipin biosynthesis occurs mainly in the mitochondria, but there also exists an alternative synthesis route for CDP-diacylglycerol that takes place in the endoplasmic reticulum. This second route may supplement this pathway. All membrane-localized enzymes are coloured dark green in the image. First, dihydroxyacetone phosphate (or glycerone phosphate) from glycolysis is used by the cytosolic enzyme glycerol-3-phosphate dehydrogenase [NAD(+)] to synthesize sn-glycerol 3-phosphate. Second, the mitochondrial outer membrane enzyme glycerol-3-phosphate acyltransferase esterifies an acyl-group to the sn-1 position of sn-glycerol 3-phosphate to form 1-acyl-sn-glycerol 3-phosphate (lysophosphatidic acid or LPA). Third, the enzyme 1-acyl-sn-glycerol-3-phosphate acyltransferase converts LPA into phosphatidic acid (PA or 1,2-diacyl-sn-glycerol 3-phosphate) by esterifying an acyl-group to the sn-2 position of the glycerol backbone. PA is then transferred to the inner mitochondrial membrane to continue cardiolipin synthesis. Fourth, magnesium-dependent phosphatidate cytidylyltransferase catalyzes the conversion of PA into CDP-diacylglycerol. Fifth, CDP-diacylglycerol--glycerol-3-phosphate 3-phosphatidyltransferase synthesizes phosphatidylglycerophosphate (PGP). Sixth, phosphatidylglycerophosphatase and protein-tyrosine phosphatase dephosphorylates PGP to form phosphatidylglycerol (PG). Last, cardiolipin synthase catalyzes the synthesis of cardiolipin by transferring a phosphatidyl group from a second CDP-diacylglycerol to PG. It requires a divalent metal cation cofactor.

References
PMID 15057822, PMID 22673903, PMID 15489334, PMID 15632090